SRR9275233.asm1 (Gibbons-Lab/2021_microbiome_course_data): Inorganic Ion Transport and Metabolism
Organism: an organism or community that the file does not name
60 reactions and 59 genes.
The model file names no subsystems; reactions are grouped by the subsystem or pathway that their identifiers have in BiGG, VMH, KEGG or MetaCyc, so a group may be only a fragment of its pathway.

1. Calcium / sodium antiporter (1:1)
   Calcium [cytosol] + Sodium [periplasm] <=> Calcium [periplasm] + Sodium [cytosol]
   Genes: k141_172_30

2. Cyanide sulfurtransferase (periplasmic), EC 2.8.1.1
   Hydrogen cyanide + Thiosulfate => H+ + Sulfite + Thiocyanate  (periplasm)
   Genes: k141_255_16

3. 23dhbsz3  Fe III import
   2-3-dihydroxybenzoylserine trimer-Fe-III [extracellular space] + H+ [periplasm] => 2-3-dihydroxybenzoylserine trimer-Fe-III [periplasm] + H+ [cytosol]
   Genes: k141_190_58

4. 23dhbsz3 Fe III transport via ABC system periplasm
   ATP [cytosol] + 2-3-dihydroxybenzoylserine trimer-Fe-III [periplasm] + H2O [cytosol] => ADP [cytosol] + 2-3-dihydroxybenzoylserine trimer-Fe-III [cytosol] + H+ [cytosol] + Phosphate [cytosol]
   Genes: k141_189_13 and k141_96_83

5. Fe3dhbzs3 Fe III reduction and offloading
   FADH2 + 2 2-3-dihydroxybenzoylserine trimer-Fe-III => 2 2-3-dihydroxybenzoylserine trimer + FAD + 2 Fe2+ + 4 H+  (cytosol)

6. 23DHBS polymer hydrolase
   2-3-dihydroxybenzoylserine trimer + H2O => 2-3-dihydroxybenzoylserine dimer + 2,3-dihydroxybenzoylserine + H+  (cytosol)

7. 23DHBS polymer hydrolase
   2-3-dihydroxybenzoylserine dimer + H2O => 2 2,3-dihydroxybenzoylserine + H+  (cytosol)

8. Iron (II) transport via ABC system (periplasm)
   ATP [cytosol] + Fe2+ [periplasm] + H2O [cytosol] => ADP [cytosol] + Fe2+ [cytosol] + H+ [cytosol] + Phosphate [cytosol]
   Genes: k141_206_71 or k141_228_9

9. Iron (II) transport in via proton symport (periplasm)
   Fe2+ [periplasm] + H+ [periplasm] => Fe2+ [cytosol] + H+ [cytosol]
   Genes: k141_167_7

10. Iron (+2) transport in via permease (no H+)
   Fe2+ [periplasm] => Fe2+ [cytosol]
   Genes: k141_61_43

11. Iron transport from ferric-dicitrate via ABC system (periplasm)
   ATP [cytosol] + Fe(III)dicitrate [periplasm] + H2O [cytosol] => ADP [cytosol] + 2 Citrate [cytosol] + Iron (Fe3+) [cytosol] + H+ [cytosol] + Phosphate [cytosol]
   Genes: k141_162_13 or (k141_149_47 and k141_96_83) or (k141_162_12 and k141_189_13 and k141_96_83) or (k141_189_13 and k141_49_106 and k141_96_83)

12. Fe-enterobactin transport via ABC system (periplasm), EC 3.6.3.34
   ATP [cytosol] + Fe-enterobactin [periplasm] + H2O [cytosol] => ADP [cytosol] + Fe-enterobactin [cytosol] + H+ [cytosol] + Phosphate [cytosol]
   Genes: (k141_189_13 and k141_96_83) or (k141_96_83 and k141_96_84) or (k141_189_13 and k141_49_106 and k141_96_83)

13. Fe-enterobactin reduction via nadph
   2 Fe-enterobactin + NADPH => 2 Enterochelin + 2 Fe2+ + H+ + NADP+  (cytosol)

14. Enterochelin transport (secretion periplasm)
   Enterochelin [periplasm] + H+ [periplasm] => Enterochelin [extracellular space] + H+ [cytosol]

15. Ferroxidase, EC 1.16.3.1
   4 Fe2+ + 4 H+ + O2 => 4 Iron (Fe3+) + 2 H2O  (periplasm)

16. Iron (III) transport via ABC system (periplasm to cytoplasm), EC 3.6.3.30
   ATP [cytosol] + Iron (Fe3+) [periplasm] + H2O [cytosol] => ADP [cytosol] + Iron (Fe3+) [cytosol] + H+ [cytosol] + Phosphate [cytosol]
   Genes: k141_177_20 or k141_237_10 or (k141_177_20 and k141_242_19)

17. Hydrogen sulfide oxidation
   Hydrogen sulfide + 2 O2 => 2 H+ + Sulfate  (cytosol)
   Genes: none (spontaneous)

18. Mercury (Hg+2) ABC transporter (periplasm)
   ATP [cytosol] + H2O [cytosol] + Mercury charged 2 [cytosol] => ADP [cytosol] + H+ [cytosol] + Mercury charged 2 [periplasm] + Phosphate [cytosol]
   Genes: k141_232_17

19. Magnesium (+2) transport in via diffusion
   Magnesium [periplasm] => Magnesium [cytosol]
   Genes: k141_230_7 or k141_73_35

20. Magnesium (Mg+2) ABC transporter (ubtake, periplasm), EC 3.6.3.2
   ATP [cytosol] + H2O [cytosol] + Magnesium [periplasm] => ADP [cytosol] + H+ [cytosol] + Magnesium [cytosol] + Phosphate [cytosol]
   Genes: k141_232_31 or k141_27_8 or (k141_155_6 and k141_230_7)

21. Manganese transport in via permease (no H+)
   Manganese [periplasm] => Manganese [cytosol]
   Genes: k141_61_43

22. Manganese Mn2 transport via ABC system periplasm, EC 3.6.3.35
   ATP [cytosol] + H2O [cytosol] + Manganese [periplasm] => ADP [cytosol] + H+ [cytosol] + Manganese [cytosol] + Phosphate [cytosol]
   Genes: k141_107_11 or k141_206_71 or k141_28_3 or k141_95_6

23. Sodium proton antiporter (H:NA is 2) (periplasm)
   2 H+ [periplasm] + Sodium [cytosol] => 2 H+ [cytosol] + Sodium [periplasm]
   Genes: k141_131_11

24. Sodium transport out via proton antiport (cytoplasm to periplasm)
   H+ [periplasm] + Sodium [cytosol] => H+ [cytosol] + Sodium [periplasm]
   Genes: k141_164_40 or k141_174_59 or k141_185_38 or k141_80_14

25. Ammonia reversible transport (periplasm)
   Ammonium [periplasm] <=> Ammonium [cytosol]
   Genes: k141_34_3 (can also be spontaneous)

26. Nitrite transport in via proton symport, reversible (periplasm)
   H+ [periplasm] + Nitrite [periplasm] => H+ [cytosol] + Nitrite [cytosol]
   Genes: k141_147_6

27. O2 transport via diffusion (periplasm)
   O2 [periplasm] <=> O2 [cytosol]
   Genes: none (spontaneous)

28. Phosphate reversible transport via symport (periplasm)
   H+ [periplasm] + Phosphate [periplasm] => H+ [cytosol] + Phosphate [cytosol]
   Genes: k141_164_39

29. Phosphate export via facillated diffusion (periplasm)
   Phosphate [cytosol] => Phosphate [periplasm]
   Genes: k141_232_28

30. Phosphate transport via ABC system (uptake, periplasm), EC 3.6.3.27
   ATP [cytosol] + H2O [cytosol] + Phosphate [periplasm] => ADP [cytosol] + H+ [cytosol] + 2 Phosphate [cytosol]
   Genes: (k141_68_40 and k141_68_41 and k141_68_42) or (k141_248_11 and k141_68_40 and k141_68_41 and k141_68_42)

31. Salmochelin S4 Fe III transport via ABC system periplasm
   ATP [cytosol] + H2O [cytosol] + Salmochelin-S4-Fe-III [periplasm] => ADP [cytosol] + H+ [cytosol] + Phosphate [cytosol] + Salmochelin-S4-Fe-III [cytosol]
   Genes: (k141_189_13 and k141_96_83) or (k141_96_83 and k141_96_84) or (k141_189_13 and k141_49_106 and k141_96_83)

32. Salmochelin S4 Fe III reduction Fe III unloading
   FADH2 + 2 Salmochelin-S4-Fe-III => FAD + 2 Fe2+ + 4 H+ + 2 Salmochelin-S4  (cytosol)

33. Salmochelin S4 transport secretion periplasm
   H+ [periplasm] + Salmochelin-S4 [periplasm] => H+ [cytosol] + Salmochelin-S4 [extracellular space]

34. Selenite transport via diffusion, cytosol
   Selenite [extracellular space] <=> Selenite [cytosol]

35. Selenatenate transport via ABC system (periplasm)
   ATP [cytosol] + H2O [cytosol] + Selenate [periplasm] => ADP [cytosol] + H+ [cytosol] + Phosphate [cytosol] + Selenate [cytosol]
   Genes: k141_149_47 or k141_242_19

36. SELt
   Selenate [extracellular space] <=> Selenate [cytosol]

37. Selenate transport via proton symport (periplasm)
   2 H+ [periplasm] + Selenate [periplasm] => 2 H+ [cytosol] + Selenate [cytosol]
   Genes: k141_242_19

38. Selenite ABC transporter (periplasm)
   ATP [cytosol] + H2O [cytosol] + Selenite [periplasm] => ADP [cytosol] + H+ [cytosol] + Phosphate [cytosol] + Selenite [cytosol]
   Genes: k141_242_19

39. Selenite transport via proton symport (periplasm)
   H+ [periplasm] + Selenite [periplasm] => H+ [cytosol] + Selenite [cytosol]
   Genes: k141_242_19

40. Sulfate transport in via proton symport (periplasm to cytoplasm)
   H+ [periplasm] + Sulfate [periplasm] => H+ [cytosol] + Sulfate [cytosol]
   Genes: k141_235_33

41. Sulfate transport via ABC system (periplasm), EC 3.6.3.25
   ATP [cytosol] + H2O [cytosol] + Sulfate [periplasm] => ADP [cytosol] + H+ [cytosol] + Phosphate [cytosol] + Sulfate [cytosol]
   Genes: k141_149_47 or k141_242_19 or k141_43_9 or k141_68_41

42. Thiosulfate transport via ABC system (periplasm), EC 3.6.3.25
   ATP [cytosol] + H2O [cytosol] + Thiosulfate [periplasm] => ADP [cytosol] + H+ [cytosol] + Phosphate [cytosol] + Thiosulfate [cytosol]
   Genes: k141_149_47 or k141_242_19 or k141_43_9

43. Cadmium (Cd+2) ABC transporter (periplasm), EC 3.6.3.3, 3.6.3.46
   ATP [cytosol] + Cadmium [cytosol] + H2O [cytosol] => ADP [cytosol] + Cadmium [periplasm] + H+ [cytosol] + Phosphate [cytosol]
   Genes: k141_232_17

44. Cadmium (+2) transport in via permease (no H+)
   Cadmium [periplasm] => Cadmium [cytosol]
   Genes: k141_61_43

45. Chloride transport out via proton antiport (2:1) (periplasm)
   2 Chloride [cytosol] + H+ [periplasm] => 2 Chloride [periplasm] + H+ [cytosol]
   Genes: k141_164_25 or k141_213_7

46. Chloride ion transport in via diffusion (periplasm)
   Chloride [periplasm] => Chloride [cytosol]

47. Cobalt (Co+2) ABC transporter (periplasm)
   ATP [cytosol] + Co2+ [cytosol] + H2O [cytosol] => ADP [cytosol] + Co2+ [periplasm] + H+ [cytosol] + Phosphate [cytosol]
   Genes: k141_149_47 or k141_232_17

48. Cobalt transport in via permease (no H+)
   Co2+ [periplasm] => Co2+ [cytosol]
   Genes: k141_61_43 or k141_73_35

49. Cobalt II transport via ABC system periplasm I
   ATP [cytosol] + Co2+ [periplasm] + H2O [cytosol] => ADP [cytosol] + Co2+ [cytosol] + H+ [cytosol] + Phosphate [cytosol]
   Genes: k141_149_47 or k141_185_30

50. Copper (Cu+2) ABC transporter (periplasm), EC 3.6.3.4
   ATP [cytosol] + Copper [cytosol] + H2O [cytosol] => ADP [cytosol] + Copper [periplasm] + H+ [cytosol] + Phosphate [cytosol]
   Genes: k141_183_86 or k141_232_17

51. Copper transport in via permease (no H+)
   Copper [periplasm] => Copper [cytosol]
   Genes: k141_61_43

52. Potassium ABC transporter (periplasm), EC 3.6.3.10, 3.6.3.12
   ATP [cytosol] + H2O [cytosol] + Potassium [periplasm] => ADP [cytosol] + H+ [cytosol] + Potassium [cytosol] + Phosphate [cytosol]
   Genes: (k141_271_18 and k141_271_19) or (k141_271_17 and k141_271_18 and k141_271_19) or (k141_271_15 and k141_271_17 and k141_271_18 and k141_271_19)

53. Potassium transport out via proton antiport (periplasm)
   H+ [periplasm] + Potassium [cytosol] => H+ [cytosol] + Potassium [periplasm]
   Genes: k141_107_41 or k141_164_40 or k141_215_15 or k141_49_13 or k141_69_44

54. Potassium transport in via proton symport (periplasm)
   H+ [periplasm] + Potassium [periplasm] => H+ [cytosol] + Potassium [cytosol]
   Genes: k141_147_14 or k141_155_8 or k141_164_7

55. Nickle (Ni+2) ABC transporter (periplasm), EC 3.6.3.24
   ATP [cytosol] + H2O [cytosol] + Nickel [cytosol] => ADP [cytosol] + H+ [cytosol] + Nickel [periplasm] + Phosphate [cytosol]
   Genes: k141_232_17

56. Nickel (+2) transport in via permease (no H+)
   Nickel [periplasm] => Nickel [cytosol]
   Genes: k141_73_35

57. Nickel transport via ABC system (uptake, periplasm), EC 3.6.3.24
   ATP [cytosol] + H2O [cytosol] + Nickel [periplasm] => ADP [cytosol] + H+ [cytosol] + Nickel [cytosol] + Phosphate [cytosol]
   Genes: k141_149_47 or k141_189_13 or k141_22_28 or k141_27_8 or k141_35_19

58. Zinc (Zn+2) ABC transporter, efflux (periplasm), EC 3.6.3.5
   ATP [cytosol] + H2O [cytosol] + Zinc [cytosol] => ADP [cytosol] + H+ [cytosol] + Phosphate [cytosol] + Zinc [periplasm]
   Genes: k141_232_17

59. Zinc transport in via permease (no H+)
   Zinc [periplasm] => Zinc [cytosol]
   Genes: k141_61_43

60. Zinc (Zn+2) transport via ABC system (periplasm), EC 3.6.3.5
   ATP [cytosol] + H2O [cytosol] + Zinc [periplasm] => ADP [cytosol] + H+ [cytosol] + Phosphate [cytosol] + Zinc [cytosol]
   Genes: k141_107_11 or k141_149_47 or k141_242_19 or k141_28_3 or k141_30_14 or (k141_206_71 and k141_28_3)